blankName (saracardoso/Metabolic_Models): Pyruvate metabolism
Organism: Homo sapiens
33 reactions and 47 genes.

1. MAR01568, EC 1.2.1.4, 1.2.1.5
   acetaldehyde + H2O + NAD+ => acetate + 2 H+ + NADH  (cytosol)
   Genes: ALDH3B1 or ALDH3A1 or ALDH3B2 or ALDH1A3
   Evidence: PMID 11790142, 2060039, 2549038, 4387261, 8155713, 8328987
   Rhea 25295, 25294; KEGG R00710; MetaNetX MNXR95749 Closed in the default model.

2. MAR04087, EC 1.1.1.38, 1.1.1.39
   malate + NAD+ => CO2 + NADH + pyruvate  (mitochondria)
   Genes: ME2 or ME3
   Evidence: PMID 15989682, 16171388, 4407365, 4778267, 7757881, 8106447
   KEGG R00214; MetaNetX MNXR101446 Closed in the default model.

3. MAR04143, EC 6.4.1.1
   ATP + HCO3- + pyruvate => ADP + H+ + OAA + Pi  (mitochondria)
   Genes: PC
   Evidence: PMID 12437512, 7918683
   Rhea 20845, 20844; KEGG R00344; MetaNetX MNXR102391

4. MAR04103, EC 4.1.1.32
   GTP + OAA => CO2 + GDP + PEP  (mitochondria)
   Genes: PCK2
   Evidence: PMID 11851336, 14505680, 728402, 8325643, 8645161
   Rhea 10389, 10388; KEGG R00431; MetaNetX MNXR102487 Closed in the default model.

5. MAR04280, EC 1.1.1.27
   H+ + NADH + pyruvate <=> L-lactate + NAD+  (mitochondria)
   Genes: LDHB or LDHA or UEVLD or LDHC or LDHAL6A or LDHAL6B
   Evidence: PMID 12042361, 17045662, 7449128, 9927705, 18253497
   KEGG R00703; MetaNetX MNXR101040

6. MAR04089, EC 1.1.1.38, 1.1.1.40
   malate + NADP+ => CO2 + NADPH + pyruvate  (cytosol)
   Genes: RWDD2A or ME1
   Evidence: PMID 15989682, 16171388, 1935931, 4407365, 4778267, 7757881, 8106447
   KEGG R00216; MetaNetX MNXR101443 Closed in the default model.

7. MAR04091, EC 1.1.1.38, 1.1.1.40
   malate + NADP+ => CO2 + NADPH + pyruvate  (mitochondria)
   Genes: ME2 or ME3
   Evidence: PMID 15989682, 16171388, 1935931, 4407365, 4778267, 7757881, 8106447
   KEGG R00216; MetaNetX MNXR101443 Closed in the default model.

8. MAR04093, EC 3.1.2.1
   acetyl-CoA + H2O => acetate + CoA + H+  (cytosol)
   Genes: ACOT12
   Evidence: PMID 11322891, 12545200, 16951743, 34392, 6151837, 7696329
   Rhea 20290, 20289; KEGG R00227; MetaNetX MNXR95363 Closed in the default model.

9. MAR04095, EC 3.1.2.1
   acetyl-CoA + H2O => acetate + CoA + H+  (mitochondria)
   Genes: ACOT12
   Evidence: PMID 11322891, 12545200, 16951743, 34392, 6151837, 7696329
   Rhea 20290, 20289; KEGG R00227; MetaNetX MNXR95363 Closed in the default model.

10. MAR04101, EC 4.1.1.32
   GTP + OAA => CO2 + GDP + PEP  (cytosol)
   Genes: PCK1
   Evidence: PMID 11851336, 14505680, 728402, 8325643, 8645161
   Rhea 10389, 10388; KEGG R00431; MetaNetX MNXR102487

11. MAR04193, EC 2.7.1.40
   CDP + H+ + PEP => CTP + pyruvate  (cytosol)
   Genes: PKM or PKLR
   Evidence: PMID 1009117, 7154942
   Rhea 56954, 56952; KEGG R00572; MetaNetX MNXR103373

12. MAR08498
   acetone + H+ + NADPH + O2 => H2O + hydroxyacetone + NADP+  (cytosol)
   Genes: CYP2E1
   MetaNetX MNXR95423 Closed in the default model.

13. MAR08499
   H+ + hydroxyacetone + NADPH + O2 => 2 H2O + methylglyoxal + NADP+  (cytosol)
   Genes: CYP2E1
   MetaNetX MNXR95422 Closed in the default model.

14. MAR03853, EC 4.4.1.5
   GSH + methylglyoxal => (R)-S-lactoylglutathione  (cytosol)
   Genes: GLO1 or GLOD4
   Rhea 19071, 19069; KEGG R02530; MetaNetX MNXR100355

15. MAR03857, EC 3.1.2.6
   (R)-S-lactoylglutathione + H2O => D-lactate + GSH + H+  (cytosol)
   Genes: HAGH or HAGHL
   KEGG R01736; MetaNetX MNXR100353 Closed in the default model.

16. MAR03859, EC 1.1.2.4
   D-lactate [cytosol] + 2 ferricytochrome C [mitochondria] => 2 ferrocytochrome C [mitochondria] + 2 H+ [cytosol] + pyruvate [cytosol]
   Genes: LDHD or CYB5D1
   KEGG R00197; MetaNetX MNXR106428

17. MAR08512, EC 1.1.2.4
   D-lactate + NAD+ => H+ + NADH + pyruvate  (cytosol)
   Genes: LDHD
   KEGG R00704; MetaNetX MNXR101037 Closed in the default model.

18. MAR08502, EC 1.1.1.1
   (R)-S-lactoylglutathione + H+ + NADH <=> D-lactaldehyde + GSH + NAD+  (cytosol)
   Genes: ADHFE1 or ADH6 or ADH1A or ADH7 or ADH1B or ADH5 or ADH4 or ADH1C
   KEGG R03082; MetaNetX MNXR101009

19. MAR08504, EC 1.2.1.3
   D-lactaldehyde + H2O + NAD+ => D-lactate + 2 H+ + NADH  (cytosol)
   Genes: ALDH3A2 or ALDH2 or ALDH1B1 or ALDH9A1 or ALDH7A1
   KEGG R01735; MetaNetX MNXR101019 Closed in the default model.

20. MAR08509, EC 1.1.1.21, 1.1.1.2
   D-lactaldehyde + H+ + NADPH => NADP+ + propane-1,2-diol  (cytosol)
   Genes: AKR7A2 or AKR1B1 or AKR1A1
   MetaNetX MNXR103108

21. MAR08507
   NAD+ + propane-1,2-diol => D-lactaldehyde + H+ + NADH  (cytosol)
   Genes: ADHFE1 or ADH6 or PTGR3 or ADH1A or ADH7 or ADH1B or ADH5 or ADH4 or ADH1C
   MetaNetX MNXR95713 Closed in the default model.

22. MAR08508
   NAD+ + propane-1,2-diol => H+ + lactaldehyde + NADH  (cytosol)
   Genes: ADHFE1 or ADH6 or PTGR3 or ADH1A or ADH7 or ADH1B or ADH5 or ADH4 or ADH1C
   MetaNetX MNXR95714 Closed in the default model.

23. MAR03855, EC 1.1.1.21
   H+ + lactaldehyde + NADPH => NADP+ + propane-1,2-diol  (cytosol)
   Genes: AKR1B1 or AKR1B10
   KEGG R02577; MetaNetX MNXR107414

24. MAR08503, EC 1.2.1.4, 1.2.1.5
   H2O + lactaldehyde + NAD+ => 2 H+ + L-lactate + NADH  (cytosol)
   Genes: ALDH3B1 or ALDH3A2 or ALDH3A1 or ALDH3B2 or ALDH9A1 or ALDH7A1 or ALDH1A3
   MetaNetX MNXR101018 Closed in the default model.

25. MAR08514, EC 1.1.2.4
   2 ferricytochrome C [mitochondria] + L-lactate [cytosol] => 2 ferrocytochrome C [mitochondria] + 2 H+ [cytosol] + pyruvate [cytosol]
   Genes: LDHD or CYB5D1
   KEGG R00196 Closed in the default model.

26. MAR03854, EC 1.1.1.21
   H+ + methylglyoxal + NADH => lactaldehyde + NAD+  (cytosol)
   Genes: AKR1B1 or AKR1B10
   KEGG R02531; MetaNetX MNXR95715

27. MAR08497, EC 1.1.1.21, 1.1.1.2
   H+ + methylglyoxal + NADPH => hydroxyacetone + NADP+  (cytosol)
   Genes: AKR7A2 or AKR1B1 or AKR1A1
   Rhea 27988, 27986; KEGG R02528; MetaNetX MNXR95788

28. MAR08500, EC 1.1.1.21, 1.1.1.2
   H+ + hydroxyacetone + NADPH => NADP+ + propane-1,2-diol  (cytosol)
   Genes: AKR7A2 or AKR1B1 or AKR1A1
   MetaNetX MNXR95789

29. MAR08501, EC 1.1.1.79, 1.1.1.81
   H+ + methylglyoxal + NADPH => D-lactaldehyde + NADP+  (cytosol)
   Genes: GRHPR
   MetaNetX MNXR101007

30. MAR08506, EC 1.2.1.3
   H2O + lactaldehyde + NAD+ => 2 H+ + L-lactate + NADH  (mitochondria)
   Genes: ALDH3A2 or ALDH2 or ALDH1B1 or ALDH9A1 or ALDH7A1
   MetaNetX MNXR101018 Closed in the default model.

31. MAR08511, EC 3.1.2.6
   (R)-S-lactoylglutathione + H2O => D-lactate + GSH + H+  (mitochondria)
   Genes: HAGH or HAGHL
   KEGG R01736; MetaNetX MNXR100353

32. MAR08516
   DHAP => methylglyoxal + Pi  (cytosol)
   Genes: AUH
   Rhea 17938, 17937; KEGG R01016; MetaNetX MNXR101551 Closed in the default model.

33. MAR08517, EC 4.2.3.3
   GAP => methylglyoxal + Pi  (cytosol)
   KEGG R01016; MetaNetX MNXR101551, MNXR101552 Closed in the default model.

Genes: ALDH3B1, ALDH3A1, ALDH3B2, ALDH1A3, GLO1, GLOD4, AKR1B1, AKR1B10, HAGH, HAGHL, LDHD, CYB5D1, ME2, ME3, RWDD2A, ME1, ACOT12, PCK1, PCK2, PC, PKM, PKLR, AKR7A2, AKR1A1, CYP2E1, GRHPR, ADHFE1, ADH6, ADH1A, ADH7, ADH1B, ADH5, ADH4, ADH1C, ALDH3A2, ALDH9A1, ALDH7A1, ALDH2, ALDH1B1, PTGR3, AUH, LDHB, LDHA, UEVLD, LDHC, LDHAL6A, LDHAL6B